Pathway: Biosynthesis of amino acids - Mitsuaria sp. 7
KEGG pathway miu01230
Organism: Mitsuaria sp. 7 (Prokaryotes > Bacteria > Betaproteobacteria > Roseateles)
Projected from a reference pathway through KEGG orthologs, so not all of it need apply to this organism.
Class: Pathway map

Valine/isoleucine biosynthesis, pyruvate => valine / 2-oxobutanoate => isoleucine (module M00019, complete in this genome)
1) Pyruvate => (S)-2-Acetolactate. (S)-2-Acetolactate + CO2 <=> 2 Pyruvate (R00226, EC 2.2.1.6). Catalysed by acetolactate synthase I/II/III large subunit: ABE85_00890, ABE85_14200, ABE85_23140; acetolactate synthase I/III small subunit: ABE85_14195.
2) (S)-2-Acetolactate <=> 3-Hydroxy-3-methyl-2-oxobutanoic acid (R05071, EC 1.1.1.86). Catalysed by ketol-acid reductoisomerase: ABE85_14190.
3) 3-Hydroxy-3-methyl-2-oxobutanoic acid => (R)-2,3-Dihydroxy-3-methylbutanoate. (R)-2,3-Dihydroxy-3-methylbutanoate + NADP+ <=> 3-Hydroxy-3-methyl-2-oxobutanoic acid + NADPH + H+ (R04440, EC 1.1.1.86). Catalysed by ketol-acid reductoisomerase: ABE85_14190.
- Alternative to steps 2-3: (S)-2-Acetolactate => (R)-2,3-Dihydroxy-3-methylbutanoate. (R)-2,3-Dihydroxy-3-methylbutanoate + NADP+ <=> (S)-2-Acetolactate + NADPH + H+ (R04439, EC 1.1.1.86). Catalysed by ketol-acid reductoisomerase: ABE85_14190.
4) (R)-2,3-Dihydroxy-3-methylbutanoate => 3-Methyl-2-oxobutanoic acid. (R)-2,3-Dihydroxy-3-methylbutanoate <=> 3-Methyl-2-oxobutanoic acid + H2O (R04441, EC 4.2.1.9). Catalysed by dihydroxy-acid dehydratase: ABE85_02685.
5) 3-Methyl-2-oxobutanoic acid <=> L-Valine. L-Valine + 2-Oxoglutarate <=> 3-Methyl-2-oxobutanoic acid + L-Glutamate (R01214, EC 2.6.1.42). Catalysed by branched-chain amino acid aminotransferase: ABE85_21900.
6) New starting compound: 2-Oxobutanoate => (S)-2-Aceto-2-hydroxybutanoate. Pyruvate + 2-Oxobutanoate <=> (S)-2-Aceto-2-hydroxybutanoate + CO2 (R08648, EC 2.2.1.6). Catalysed by acetolactate synthase I/II/III large subunit: ABE85_00890, ABE85_14200, ABE85_23140; acetolactate synthase I/III small subunit: ABE85_14195.
7) (S)-2-Aceto-2-hydroxybutanoate <=> (R)-3-Hydroxy-3-methyl-2-oxopentanoate (R05069, EC 1.1.1.86). Catalysed by ketol-acid reductoisomerase: ABE85_14190.
8) (R)-3-Hydroxy-3-methyl-2-oxopentanoate => (R)-2,3-Dihydroxy-3-methylpentanoate. (R)-2,3-Dihydroxy-3-methylpentanoate + NADP+ <=> (R)-3-Hydroxy-3-methyl-2-oxopentanoate + NADPH + H+ (R05068, EC 1.1.1.86). Catalysed by ketol-acid reductoisomerase: ABE85_14190.
9) (R)-2,3-Dihydroxy-3-methylpentanoate => (S)-3-Methyl-2-oxopentanoic acid. (R)-2,3-Dihydroxy-3-methylpentanoate <=> (S)-3-Methyl-2-oxopentanoic acid + H2O (R05070, EC 4.2.1.9). Catalysed by dihydroxy-acid dehydratase: ABE85_02685.
10) (S)-3-Methyl-2-oxopentanoic acid <=> L-Isoleucine. L-Isoleucine + 2-Oxoglutarate <=> (S)-3-Methyl-2-oxopentanoic acid + L-Glutamate (R02199, EC 2.6.1.42). Catalysed by branched-chain amino acid aminotransferase: ABE85_21900.

Lysine biosynthesis, succinyl-DAP pathway, aspartate => lysine (module M00016, complete in this genome)
1) L-Aspartate => 4-Phospho-L-aspartate. ATP + L-Aspartate <=> ADP + 4-Phospho-L-aspartate (R00480, EC 2.7.2.4). Catalysed by aspartate kinase: ABE85_01415.
2) 4-Phospho-L-aspartate => L-Aspartate 4-semialdehyde. L-Aspartate 4-semialdehyde + Orthophosphate + NADP+ <=> 4-Phospho-L-aspartate + NADPH + H+ (R02291, EC 1.2.1.11). Catalysed by aspartate-semialdehyde dehydrogenase: ABE85_05575.
3) L-Aspartate 4-semialdehyde => (2S,4S)-4-Hydroxy-2,3,4,5-tetrahydrodipicolinate. L-Aspartate 4-semialdehyde + Pyruvate <=> (2S,4S)-4-Hydroxy-2,3,4,5-tetrahydrodipicolinate + H2O (R10147, EC 4.3.3.7). Catalysed by 4-hydroxy-tetrahydrodipicolinate synthase: ABE85_10530.
4) (2S,4S)-4-Hydroxy-2,3,4,5-tetrahydrodipicolinate => 2,3,4,5-Tetrahydrodipicolinate. 2,3,4,5-Tetrahydrodipicolinate + NAD+ + H2O <=> (2S,4S)-4-Hydroxy-2,3,4,5-tetrahydrodipicolinate + NADH + H+ (R04198, EC 1.17.1.8). Catalysed by 4-hydroxy-tetrahydrodipicolinate reductase: ABE85_24750. Alternatively: 2,3,4,5-Tetrahydrodipicolinate + NADP+ + H2O <=> (2S,4S)-4-Hydroxy-2,3,4,5-tetrahydrodipicolinate + NADPH + H+ (R04199, EC 1.17.1.8). Catalysed by 4-hydroxy-tetrahydrodipicolinate reductase: ABE85_24750.
5) 2,3,4,5-Tetrahydrodipicolinate => N-Succinyl-2-L-amino-6-oxoheptanedioate. Succinyl-CoA + 2,3,4,5-Tetrahydrodipicolinate + H2O <=> CoA + N-Succinyl-2-L-amino-6-oxoheptanedioate (R04365, EC 2.3.1.117). Catalysed by 2,3,4,5-tetrahydropyridine-2,6-dicarboxylate N-succinyltransferase: ABE85_05710.
6) N-Succinyl-2-L-amino-6-oxoheptanedioate => N-Succinyl-LL-2,6-diaminoheptanedioate. N-Succinyl-LL-2,6-diaminoheptanedioate + 2-Oxoglutarate <=> N-Succinyl-2-L-amino-6-oxoheptanedioate + L-Glutamate (R04475, EC 2.6.1.17). Catalysed by acetylornithine/N-succinyldiaminopimelate aminotransferase: ABE85_02815; N-succinyldiaminopimelate aminotransferase: ABE85_05715.
7) N-Succinyl-LL-2,6-diaminoheptanedioate => LL-2,6-Diaminoheptanedioate. N-Succinyl-LL-2,6-diaminoheptanedioate + H2O <=> Succinate + LL-2,6-Diaminoheptanedioate (R02734, EC 3.5.1.18). Catalysed by succinyl-diaminopimelate desuccinylase: ABE85_05700, ABE85_15840.
8) LL-2,6-Diaminoheptanedioate <=> meso-2,6-Diaminoheptanedioate (R02735, EC 5.1.1.7). Catalysed by diaminopimelate epimerase: ABE85_19630.
9) meso-2,6-Diaminoheptanedioate => L-Lysine. meso-2,6-Diaminoheptanedioate <=> L-Lysine + CO2 (R00451, EC 4.1.1.20). Catalysed by diaminopimelate decarboxylase: ABE85_12315, ABE85_26540.

Tryptophan biosynthesis, chorismate => tryptophan (module M00023, complete in this genome)
1) Chorismate => Anthranilate. Chorismate + Ammonia <=> Anthranilate + Pyruvate + H2O (R00985, EC 4.1.3.27). Catalysed by anthranilate synthase component I: ABE85_20455; anthranilate synthase component II: ABE85_20450. Alternatively: Chorismate + L-Glutamine <=> Anthranilate + Pyruvate + L-Glutamate (R00986, EC 4.1.3.27). Catalysed by anthranilate synthase component I: ABE85_20455; anthranilate synthase component II: ABE85_20450.
2) Anthranilate => N-(5-Phospho-D-ribosyl)anthranilate. N-(5-Phospho-D-ribosyl)anthranilate + Diphosphate <=> Anthranilate + 5-Phospho-alpha-D-ribose 1-diphosphate (R01073, EC 2.4.2.18). Catalysed by anthranilate phosphoribosyltransferase: trpD (ABE85_20440).
3) N-(5-Phospho-D-ribosyl)anthranilate <=> 1-(2-Carboxyphenylamino)-1-deoxy-D-ribulose 5-phosphate (R03509, EC 5.3.1.24). Catalysed by phosphoribosylanthranilate isomerase: ABE85_05590.
4) 1-(2-Carboxyphenylamino)-1-deoxy-D-ribulose 5-phosphate => Indoleglycerol phosphate. 1-(2-Carboxyphenylamino)-1-deoxy-D-ribulose 5-phosphate <=> Indoleglycerol phosphate + CO2 + H2O (R03508, EC 4.1.1.48). Catalysed by indole-3-glycerol phosphate synthase: trpC (ABE85_20435).
5) Indoleglycerol phosphate => L-Tryptophan. L-Serine + Indoleglycerol phosphate <=> L-Tryptophan + D-Glyceraldehyde 3-phosphate + H2O (R02722, EC 4.2.1.20). Catalysed by tryptophan synthase alpha chain: ABE85_05600; tryptophan synthase beta chain: ABE85_05595.

Glycolysis, core module involving three-carbon compounds (module M00002, complete in this genome)
1) Glycerone phosphate <=> D-Glyceraldehyde 3-phosphate. D-Glyceraldehyde 3-phosphate <=> Glycerone phosphate (R01015, EC 5.3.1.1). Catalysed by triosephosphate isomerase (TIM): ABE85_10090.
2) D-Glyceraldehyde 3-phosphate <=> 3-Phospho-D-glyceroyl phosphate. D-Glyceraldehyde 3-phosphate + Orthophosphate + NAD+ <=> 3-Phospho-D-glyceroyl phosphate + NADH + H+ (R01061, EC 1.2.1.12). Catalysed by glyceraldehyde 3-phosphate dehydrogenase (phosphorylating): ABE85_24950.
3) 3-Phospho-D-glyceroyl phosphate <=> 3-Phospho-D-glycerate. ATP + 3-Phospho-D-glycerate <=> ADP + 3-Phospho-D-glyceroyl phosphate (R01512, EC 2.7.2.3). Catalysed by phosphoglycerate kinase: ABE85_19990.
4) 3-Phospho-D-glycerate <=> 2-Phospho-D-glycerate. 2-Phospho-D-glycerate <=> 3-Phospho-D-glycerate (R01518, EC 5.4.2.11). Catalysed by 2,3-bisphosphoglycerate-dependent phosphoglycerate mutase: ABE85_25385.
5) 2-Phospho-D-glycerate <=> Phosphoenolpyruvate. 2-Phospho-D-glycerate <=> Phosphoenolpyruvate + H2O (R00658, EC 4.2.1.11). Catalysed by enolase 1/2/3: eno (ABE85_03375).
6) Phosphoenolpyruvate => Pyruvate. ATP + Pyruvate <=> ADP + Phosphoenolpyruvate (R00200, EC 2.7.1.40). Catalysed by pyruvate kinase: ABE85_19975.

Threonine biosynthesis, aspartate => homoserine => threonine (module M00018, complete in this genome)
1) L-Aspartate => 4-Phospho-L-aspartate. Reaction R00480 (ABE85_01415), as in step 1 of module M00016.
2) 4-Phospho-L-aspartate => L-Aspartate 4-semialdehyde. Reaction R02291 (ABE85_05575), as in step 2 of module M00016.
3) L-Aspartate 4-semialdehyde => L-Homoserine. L-Homoserine + NAD+ <=> L-Aspartate 4-semialdehyde + NADH + H+ (R01773, EC 1.1.1.3). Catalysed by homoserine dehydrogenase: ABE85_04130, ABE85_05935. Alternatively: L-Homoserine + NADP+ <=> L-Aspartate 4-semialdehyde + NADPH + H+ (R01775, EC 1.1.1.3). Catalysed by homoserine dehydrogenase: ABE85_04130, ABE85_05935.
4) L-Homoserine => O-Phospho-L-homoserine. ATP + L-Homoserine <=> ADP + O-Phospho-L-homoserine (R01771, EC 2.7.1.39). Catalysed by homoserine kinase type II: ABE85_26605.
5) O-Phospho-L-homoserine => L-Threonine. O-Phospho-L-homoserine + H2O <=> L-Threonine + Orthophosphate (R01466, EC 4.2.3.1). Catalysed by threonine synthase: ABE85_04135.

Ornithine biosynthesis, glutamate => ornithine (module M00028, complete in this genome)
1) L-Glutamate => N-Acetyl-L-glutamate. Acetyl-CoA + L-Glutamate <=> CoA + N-Acetyl-L-glutamate (R00259, EC 2.3.1.1). Catalysed by glutamate N-acetyltransferase / amino-acid N-acetyltransferase: argJ (ABE85_15930); amino-acid N-acetyltransferase: ABE85_13480.
2) N-Acetyl-L-glutamate => N-Acetyl-L-glutamate 5-phosphate. ATP + N-Acetyl-L-glutamate <=> ADP + N-Acetyl-L-glutamate 5-phosphate (R02649, EC 2.7.2.8). Catalysed by acetylglutamate kinase: ABE85_16245.
3) N-Acetyl-L-glutamate 5-phosphate => N-Acetyl-L-glutamate 5-semialdehyde. N-Acetyl-L-glutamate 5-semialdehyde + Orthophosphate + NADP+ <=> N-Acetyl-L-glutamate 5-phosphate + NADPH + H+ (R03443, EC 1.2.1.38). Catalysed by N-acetyl-gamma-glutamyl-phosphate reductase: ABE85_22770.
4) N-Acetyl-L-glutamate 5-semialdehyde => N-Acetylornithine. N-Acetylornithine + 2-Oxoglutarate <=> N-Acetyl-L-glutamate 5-semialdehyde + L-Glutamate (R02283, EC 2.6.1.11). Catalysed by acetylornithine/N-succinyldiaminopimelate aminotransferase: ABE85_02815.
5) N-Acetylornithine => L-Ornithine. N-Acetylornithine + L-Glutamate <=> L-Ornithine + N-Acetyl-L-glutamate (R02282, EC 2.3.1.35). Catalysed by glutamate N-acetyltransferase / amino-acid N-acetyltransferase: argJ.

Serine biosynthesis, glycerate-3P => serine (module M00020, complete in this genome)
1) 3-Phospho-D-glycerate <=> 3-Phosphonooxypyruvate. 3-Phospho-D-glycerate + NAD+ <=> 3-Phosphonooxypyruvate + NADH + H+ (R01513, EC 1.1.1.95). Catalysed by D-3-phosphoglycerate dehydrogenase / 2-oxoglutarate reductase: ABE85_00265, ABE85_12515.
2) 3-Phosphonooxypyruvate <=> O-Phospho-L-serine. O-Phospho-L-serine + 2-Oxoglutarate <=> 3-Phosphonooxypyruvate + L-Glutamate (R04173, EC 2.6.1.52). Catalysed by phosphoserine aminotransferase: ABE85_11895.
3) O-Phospho-L-serine => L-Serine. O-Phospho-L-serine + H2O <=> L-Serine + Orthophosphate (R00582, EC 3.1.3.3). Catalysed by phosphoserine phosphatase: ABE85_00910.

Phenylalanine biosynthesis, chorismate => phenylpyruvate => phenylalanine (module M00024, complete in this genome)
1) Chorismate <=> Prephenate (R01715, EC 5.4.99.5). Catalysed by chorismate mutase / prephenate dehydratase: ABE85_11900.
2) Prephenate => Phenylpyruvate. Prephenate <=> Phenylpyruvate + H2O + CO2 (R01373, EC 4.2.1.51). Catalysed by chorismate mutase / prephenate dehydratase: ABE85_11900.
3) Phenylpyruvate => L-Phenylalanine. L-Phenylalanine + 2-Oxoglutarate <=> Phenylpyruvate + L-Glutamate (R00694, EC 2.6.1.57). Catalysed by aromatic-amino-acid transaminase: ABE85_10190, ABE85_21795.

Tyrosine biosynthesis, chorismate => HPP => tyrosine (module M00025, complete in this genome)
1) Chorismate => Prephenate. Reaction R01715 (ABE85_11900), as in step 1 of module M00024.
2) Prephenate => 3-(4-Hydroxyphenyl)pyruvate. Prephenate + NAD+ <=> 3-(4-Hydroxyphenyl)pyruvate + CO2 + NADH + H+ (R01728, EC 1.3.1.12). Catalysed by prephenate dehydrogenase: ABE85_11905.
3) 3-(4-Hydroxyphenyl)pyruvate => L-Tyrosine. L-Tyrosine + 2-Oxoglutarate <=> 3-(4-Hydroxyphenyl)pyruvate + L-Glutamate (R00734, EC 2.6.1.57). Catalysed by aromatic-amino-acid transaminase: ABE85_10190, ABE85_21795.

Citrate cycle, first carbon oxidation, oxaloacetate => 2-oxoglutarate (module M00010, complete in this genome)
1) Oxaloacetate + Acetyl-CoA => Citrate. Citrate + CoA <=> Acetyl-CoA + H2O + Oxaloacetate (R00351, EC 2.3.3.1, 2.3.3.5). Catalysed by citrate synthase: gltA (ABE85_10600), ABE85_14265; 2-methylcitrate synthase: ABE85_19445.
2) Citrate => Isocitrate. Citrate <=> cis-Aconitate + H2O (R01325, EC 4.2.1.3). Catalysed by aconitate hydratase 2 / 2-methylisocitrate dehydratase: ABE85_10660; aconitate hydratase A / 2-methylisocitrate dehydratase: acnA (ABE85_12685). Then: Isocitrate <=> cis-Aconitate + H2O (R01900, EC 4.2.1.3). Catalysed by aconitate hydratase 2 / 2-methylisocitrate dehydratase: ABE85_10660; aconitate hydratase A / 2-methylisocitrate dehydratase: acnA. Alternatively: Citrate <=> Isocitrate (R01324, EC 4.2.1.3). Catalysed by aconitate hydratase 2 / 2-methylisocitrate dehydratase: ABE85_10660; aconitate hydratase A / 2-methylisocitrate dehydratase: acnA.
3) Isocitrate => 2-Oxoglutarate. Isocitrate + NADP+ <=> Oxalosuccinate + NADPH + H+ (R01899, EC 1.1.1.42). Catalysed by isocitrate dehydrogenase: ABE85_01315. Then: Oxalosuccinate <=> 2-Oxoglutarate + CO2 (R00268, EC 1.1.1.42). Catalysed by isocitrate dehydrogenase: ABE85_01315. Alternatively: Isocitrate + NADP+ <=> 2-Oxoglutarate + CO2 + NADPH + H+ (R00267, EC 1.1.1.42). Catalysed by isocitrate dehydrogenase: ABE85_01315.

Arginine biosynthesis, ornithine => arginine (module M00844, complete in this genome)
1) Carbamoyl phosphate + L-Ornithine => L-Citrulline. Carbamoyl phosphate + L-Ornithine <=> Orthophosphate + L-Citrulline (R01398, EC 2.1.3.3). Catalysed by ornithine carbamoyltransferase: ABE85_02810.
2) L-Citrulline + L-Aspartate => N-(L-Arginino)succinate. ATP + L-Citrulline + L-Aspartate <=> AMP + Diphosphate + N-(L-Arginino)succinate (R01954, EC 6.3.4.5). Catalysed by argininosuccinate synthase: ABE85_22435.
3) N-(L-Arginino)succinate => L-Arginine + Fumarate. N-(L-Arginino)succinate <=> Fumarate + L-Arginine (R01086, EC 4.3.2.1). Catalysed by argininosuccinate lyase: ABE85_02255.

Cysteine biosynthesis, homocysteine + serine => cysteine (module M00338, complete in this genome)
1) L-Serine + L-Homocysteine => L-Cystathionine. L-Serine + L-Homocysteine <=> L-Cystathionine + H2O (R01290, EC 4.2.1.22). Catalysed by cystathionine beta-synthase: ABE85_23015.
2) L-Cystathionine => L-Cysteine. L-Cystathionine + H2O <=> L-Cysteine + Ammonia + 2-Oxobutanoate (R01001, EC 4.4.1.1). Catalysed by cystathionine gamma-lyase: ABE85_23020.

Methionine biosynthesis, aspartate => homoserine => methionine (module M00017, partly present)
1) L-Aspartate => 4-Phospho-L-aspartate. Reaction R00480 (ABE85_01415), as in step 1 of module M00016.
2) 4-Phospho-L-aspartate => L-Aspartate 4-semialdehyde. Reaction R02291 (ABE85_05575), as in step 2 of module M00016.
3) L-Aspartate 4-semialdehyde => L-Homoserine. Reaction R01773 (ABE85_04130, ABE85_05935), as in step 3 of module M00018. Alternatively: Reaction R01775 (ABE85_04130, ABE85_05935), as in step 3 of module M00018.
4) L-Homoserine => O-Succinyl-L-homoserine. Reaction R01777. No gene is listed for this step.
5) O-Succinyl-L-homoserine => L-Cystathionine. Reaction R03260. No gene is listed for this step.
6) From the product of step 3: L-Homoserine => O-Phospho-L-homoserine. Reaction R01771 (ABE85_26605), as in step 4 of module M00018.
7) O-Phospho-L-homoserine => L-Cystathionine. Reaction R13363. No gene is listed for this step.
8) L-Cystathionine => L-Homocysteine. L-Cystathionine + H2O <=> L-Homocysteine + Ammonia + Pyruvate (R01286, EC 4.4.1.13). Catalysed by cysteine-S-conjugate beta-lyase: ABE85_01075.
9) L-Homocysteine => L-Methionine. 5-Methyltetrahydrofolate + L-Homocysteine <=> Tetrahydrofolate + L-Methionine (R00946, EC 2.1.1.13). Catalysed by 5-methyltetrahydrofolate--homocysteine methyltransferase: ABE85_21275. Alternatively: 5-Methyltetrahydropteroyltri-L-glutamate + L-Homocysteine <=> Tetrahydropteroyltri-L-glutamate + L-Methionine (R04405, EC 2.1.1.14). Catalysed by 5-methyltetrahydropteroyltriglutamate--homocysteine methyltransferase: ABE85_17820.

Pentose phosphate pathway, non-oxidative phase, fructose-6P => ribose-5P (module M00007, partly present)
1) D-Fructose 6-phosphate + D-Glyceraldehyde 3-phosphate <=> D-Erythrose 4-phosphate + D-Xylulose 5-phosphate (R01067, EC 2.2.1.1). Catalysed by transketolase: ABE85_24955.
2) D-Erythrose 4-phosphate + D-Fructose 6-phosphate <=> Sedoheptulose 7-phosphate + D-Glyceraldehyde 3-phosphate. Reaction R08575. No gene is listed for this step.
3) Sedoheptulose 7-phosphate + D-Glyceraldehyde 3-phosphate <=> D-Ribose 5-phosphate + D-Xylulose 5-phosphate (R01641, EC 2.2.1.1). Catalysed by transketolase: ABE85_24955.
4) D-Xylulose 5-phosphate <=> D-Ribulose 5-phosphate. D-Ribulose 5-phosphate <=> D-Xylulose 5-phosphate (R01529, EC 5.1.3.1). Catalysed by ribulose-phosphate 3-epimerase: ABE85_20590.
5) D-Ribulose 5-phosphate <=> D-Ribose 5-phosphate. D-Ribose 5-phosphate <=> D-Ribulose 5-phosphate (R01056, EC 5.3.1.6). Catalysed by ribose 5-phosphate isomerase A: ABE85_10435.

Isoleucine biosynthesis, pyruvate => 2-oxobutanoate (module M00535, partly present)
1) Pyruvate => (R)-2-Methylmalate. Reaction R07399. No gene is listed for this step.
2) (R)-2-Methylmalate => 2-Methylmaleate. (R)-2-Methylmalate <=> 2-Methylmaleate + H2O (R03896, EC 4.2.1.35). Catalysed by 3-isopropylmalate/(R)-2-methylmalate dehydratase large subunit: ABE85_05560; 3-isopropylmalate/(R)-2-methylmalate dehydratase small subunit: ABE85_05565.
3) 2-Methylmaleate => D-erythro-3-Methylmalate. 2-Methylmaleate + H2O <=> D-erythro-3-Methylmalate (R03898, EC 4.2.1.35). Catalysed by 3-isopropylmalate/(R)-2-methylmalate dehydratase large subunit: ABE85_05560; 3-isopropylmalate/(R)-2-methylmalate dehydratase small subunit: ABE85_05565.
4) D-erythro-3-Methylmalate => 2-Oxobutanoate. 2-Oxobutanoate + CO2 + NADH + H+ <=> D-erythro-3-Methylmalate + NAD+ (R00994, EC 1.1.1.85). Catalysed by 3-isopropylmalate dehydrogenase: ABE85_05570.

Proline biosynthesis, glutamate => proline (module M00015, partly present)
1) L-Glutamate => L-Glutamyl 5-phosphate. Reaction R00239. No gene is listed for this step.
2) L-Glutamyl 5-phosphate => L-Glutamate 5-semialdehyde. L-Glutamate 5-semialdehyde + Orthophosphate + NADP+ <=> L-Glutamyl 5-phosphate + NADPH + H+ (R03313, EC 1.2.1.41). Catalysed by glutamate-5-semialdehyde dehydrogenase: ABE85_24855.
3) L-Glutamate 5-semialdehyde => (S)-1-Pyrroline-5-carboxylate. L-Glutamate 5-semialdehyde <=> (S)-1-Pyrroline-5-carboxylate + H2O (R03314). Non-enzymatic.
4) (S)-1-Pyrroline-5-carboxylate => L-Proline. L-Proline + NADP+ <=> (S)-1-Pyrroline-5-carboxylate + NADPH + H+ (R01251, EC 1.5.1.2). Catalysed by pyrroline-5-carboxylate reductase: ABE85_22615.

Further reactions
- Phosphoenolpyruvate + D-Erythrose 4-phosphate => 2-Dehydro-3-deoxy-D-arabino-heptonate 7-phosphate. Phosphoenolpyruvate + D-Erythrose 4-phosphate + H2O <=> 2-Dehydro-3-deoxy-D-arabino-heptonate 7-phosphate + Orthophosphate (R01826, EC 2.5.1.54). Catalysed by 3-deoxy-7-phosphoheptulonate synthase: ABE85_10445, ABE85_18385.
- Shikimate 3-phosphate => 5-O-(1-Carboxyvinyl)-3-phosphoshikimate. Phosphoenolpyruvate + Shikimate 3-phosphate <=> Orthophosphate + 5-O-(1-Carboxyvinyl)-3-phosphoshikimate (R03460, EC 2.5.1.19). Catalysed by 3-phosphoshikimate 1-carboxyvinyltransferase: ABE85_11910.
- 5-O-(1-Carboxyvinyl)-3-phosphoshikimate => Chorismate. 5-O-(1-Carboxyvinyl)-3-phosphoshikimate <=> Chorismate + Orthophosphate (R01714, EC 4.2.3.5). Catalysed by chorismate synthase: ABE85_08650.
- L-Threonine => 2-Oxobutanoate. L-Threonine <=> 2-Oxobutanoate + Ammonia (R00996, EC 4.3.1.19). Catalysed by threonine dehydratase: ABE85_05100; L-serine/L-threonine ammonia-lyase: ABE85_07870.
- L-Methionine => S-Adenosyl-L-methionine. Orthophosphate + Diphosphate + S-Adenosyl-L-methionine <=> ATP + L-Methionine + H2O (R00177, EC 2.5.1.6). Catalysed by S-adenosylmethionine synthetase: ABE85_19640.
- L-Arginine => L-Ornithine + Urea. L-Arginine + H2O <=> L-Ornithine + Urea (R00551, EC 3.5.3.1). Catalysed by arginase: ABE85_16015.
- D-Fructose 1,6-bisphosphate <=> D-Glyceraldehyde 3-phosphate. D-Fructose 1,6-bisphosphate <=> Glycerone phosphate + D-Glyceraldehyde 3-phosphate (R01068, EC 4.1.2.13). Catalysed by fructose-bisphosphate aldolase, class II: ABE85_19960.
- Prephenate => L-Arogenate. Oxaloacetate + L-Arogenate <=> L-Aspartate + Prephenate (R01731, EC 2.6.1.57). Catalysed by aromatic-amino-acid transaminase: ABE85_10190, ABE85_21795.
- L-Arogenate => L-Phenylalanine. L-Arogenate <=> L-Phenylalanine + H2O + CO2 (R00691, EC 4.2.1.51). Catalysed by chorismate mutase / prephenate dehydratase: ABE85_11900.
- L-Serine => O-Acetyl-L-serine. L-Serine + Acetyl-CoA <=> O-Acetyl-L-serine + CoA (R00586, EC 2.3.1.30). Catalysed by serine O-acetyltransferase: ABE85_03420, ABE85_25750.
- 5-Phospho-alpha-D-ribose 1-diphosphate => 1-(5-Phospho-D-ribosyl)-ATP. 1-(5-Phospho-D-ribosyl)-ATP + Diphosphate <=> ATP + 5-Phospho-alpha-D-ribose 1-diphosphate (R01071, EC 2.4.2.17). Catalysed by ATP phosphoribosyltransferase regulatory subunit: hisZ (ABE85_13875).
- 1-(5-Phospho-D-ribosyl)-ATP => Phosphoribosyl-AMP. 1-(5-Phospho-D-ribosyl)-ATP + H2O <=> Phosphoribosyl-AMP + Diphosphate (R04035, EC 3.6.1.31). Catalysed by phosphoribosyl-ATP pyrophosphohydrolase: ABE85_16215.
- Phosphoribosyl-AMP => 5-(5-Phospho-D-ribosylaminoformimino)-1-(5-phosphoribosyl)-imidazole-4-carboxamide. Phosphoribosyl-AMP + H2O <=> 5-(5-Phospho-D-ribosylaminoformimino)-1-(5-phosphoribosyl)-imidazole-4-carboxamide (R04037, EC 3.5.4.19). Catalysed by phosphoribosyl-AMP cyclohydrolase: hisI (ABE85_16220).
- N-(5'-Phospho-D-1'-ribulosylformimino)-5-amino-1-(5''-phospho-D-ribosyl)-4-imidazolecarboxamide => D-erythro-1-(Imidazol-4-yl)glycerol 3-phosphate. N-(5'-Phospho-D-1'-ribulosylformimino)-5-amino-1-(5''-phospho-D-ribosyl)-4-imidazolecarboxamide + L-Glutamine <=> D-erythro-1-(Imidazol-4-yl)glycerol 3-phosphate + 1-(5'-Phosphoribosyl)-5-amino-4-imidazolecarboxamide + L-Glutamate (R04558, EC 4.3.2.10). Catalysed by imidazole glycerol-phosphate synthase subunit HisF: ABE85_17645; imidazole glycerol-phosphate synthase subunit HisH: ABE85_17640.
- L-Histidinol phosphate => L-Histidinol. L-Histidinol phosphate + H2O <=> L-Histidinol + Orthophosphate (R03013, EC 3.1.3.15). Catalysed by histidinol-phosphatase: ABE85_02855.
- 3-Methyl-2-oxobutanoic acid => alpha-Isopropylmalate. alpha-Isopropylmalate + CoA <=> Acetyl-CoA + 3-Methyl-2-oxobutanoic acid + H2O (R01213, EC 2.3.3.13). Catalysed by 2-isopropylmalate synthase: ABE85_14175, ABE85_14180.
- alpha-Isopropylmalate => (2R,3S)-3-Isopropylmalate. (2R,3S)-3-Isopropylmalate <=> alpha-Isopropylmalate (R10170, EC 4.2.1.33). Catalysed by 3-isopropylmalate/(R)-2-methylmalate dehydratase large subunit: ABE85_05560; 3-isopropylmalate/(R)-2-methylmalate dehydratase small subunit: ABE85_05565.
- (2R,3S)-3-Isopropylmalate => 4-Methyl-2-oxopentanoate. (2R,3S)-3-Isopropylmalate + NAD+ <=> 4-Methyl-2-oxopentanoate + CO2 + NADH + H+ (R10052, EC 1.1.1.85). Catalysed by 3-isopropylmalate dehydrogenase: ABE85_05570.
- L-Aspartate => L-Asparagine. ATP + L-Aspartate + L-Glutamine + H2O <=> AMP + Diphosphate + L-Asparagine + L-Glutamate (R00578, EC 6.3.5.4). Catalysed by asparagine synthase (glutamine-hydrolysing): ABE85_12415.
- L-Glutamate => L-Glutamine. ATP + L-Glutamate + Ammonia <=> ADP + Orthophosphate + L-Glutamine (R00253, EC 6.3.1.2). Catalysed by glutamine synthetase: ABE85_07435.
- L-Threonine <=> Glycine. L-Threonine <=> Glycine + Acetaldehyde (R00751, EC 4.1.2.48). Catalysed by threonine aldolase: ABE85_20445.
- Glycine <=> L-Serine. 5,10-Methylenetetrahydrofolate + Glycine + H2O <=> Tetrahydrofolate + L-Serine (R00945, EC 2.1.2.1). Catalysed by glycine hydroxymethyltransferase: glyA (ABE85_06005).
- L-Serine => Pyruvate. L-Serine <=> Pyruvate + Ammonia (R00220, EC 4.3.1.17, 4.3.1.19). Catalysed by L-serine dehydratase: ABE85_10975; threonine dehydratase: ABE85_05100; L-serine/L-threonine ammonia-lyase: ABE85_07870.
- 2-Oxoglutarate <=> L-Glutamate. L-Alanine + 2-Oxoglutarate <=> Pyruvate + L-Glutamate (R00258, EC 2.6.1.2). Catalysed by alanine-synthesizing transaminase: ABE85_04125.
- (S)-1-Pyrroline-5-carboxylate => L-Proline. L-Proline + NAD+ <=> (S)-1-Pyrroline-5-carboxylate + NADH + H+ (R01248, EC 1.5.1.2). Catalysed by pyrroline-5-carboxylate reductase: ABE85_22615.
- O-Acetyl-L-serine => S-Sulfo-L-cysteine. O-Acetyl-L-serine + Thiosulfate <=> S-Sulfo-L-cysteine + Acetate (R03132, EC 2.5.1.144). Catalysed by S-sulfo-L-cysteine synthase (O-acetyl-L-serine-dependent): ABE85_11580.
- L-Leucine <=> 4-Methyl-2-oxopentanoate. L-Leucine + 2-Oxoglutarate <=> 4-Methyl-2-oxopentanoate + L-Glutamate (R01090, EC 2.6.1.42). Catalysed by branched-chain amino acid aminotransferase: ABE85_21900.

Modules complete in this genome
- Valine/isoleucine biosynthesis, pyruvate => valine / 2-oxobutanoate => isoleucine (M00019)
- Serine biosynthesis, glycerate-3P => serine (M00020)
- Tryptophan biosynthesis, chorismate => tryptophan (M00023)
- Phenylalanine biosynthesis, chorismate => phenylpyruvate => phenylalanine (M00024)
- Tyrosine biosynthesis, chorismate => HPP => tyrosine (M00025)
- Ornithine biosynthesis, glutamate => ornithine (M00028)
- Cysteine biosynthesis, homocysteine + serine => cysteine (M00338)
- Citrate cycle, first carbon oxidation, oxaloacetate => 2-oxoglutarate (M00010)
- Glycolysis, core module involving three-carbon compounds (M00002)
- Lysine biosynthesis, succinyl-DAP pathway, aspartate => lysine (M00016)
- Threonine biosynthesis, aspartate => homoserine => threonine (M00018)
- Isoleucine biosynthesis, threonine => 2-oxobutanoate => isoleucine (M00570)
- Leucine biosynthesis, 2-oxoisovalerate => 2-oxoisocaproate (M00432)
- Arginine biosynthesis, ornithine => arginine (M00844)
